Valine, leucine, and isoleucine metabolism in Escherichia coli KTE154
Subsystem of AGORA2 Escherichia coli KTE154, a genome-scale metabolic model of Escherichia coli KTE154, version 2.01. It holds 31 reactions and 36 genes.

- 2 isobutyryl-CoA(4-) + O2 -> 2 2-Methylprop-2-enoyl-CoA + 2 H2O in the cytosol. acyl-CoA dehydrogenase (Isobutiryl-CoA) (EC 1.3.8.1), encoded by A317_RS14445.
- L-leucine <-> (3R)-beta-Leucine in the cytosol. (2S)-alpha-Leucine 2,3-aminomutase, encoded by A317_RS01440.
- (R)-2,3-Dihydroxy-3-methylbutanoate -> 3-methyl-2-oxobutanoate + H2O in the cytosol. dihydroxy-acid dehydratase (2,3-dihydroxy-3-methylbutanoate) (EC 4.2.1.9), encoded by 1182728.3.1869.peg.
- 3-Carboxy-3-hydroxy-4-methylpentanoate + CoA + H+ <-> 3-methyl-2-oxobutanoate + Acetyl-CoA + H2O in the cytosol. 3-methyl-2-oxobutanoate synthase (EC 2.3.3.13, 4.1.3.12), encoded by 1182728.3.2683.peg.
- 2-Oxoglutarate + L-valine <-> 3-methyl-2-oxobutanoate + L-glutamate in the cytosol. Valine Transaminase (EC 2.6.1.42, 2.6.1.6), encoded by 1182728.3.1868_18.peg.
- Pyruvate + L-valine <-> 3-methyl-2-oxobutanoate + L-alanine in the cytosol. Valine-pyruvate aminotransferase, reversible (EC 2.6.1.66), encoded by 1182728.3.1662.peg.
- 2-Oxoglutarate + L-isoleucine <-> 3-methyl-2-oxopentanoate + L-glutamate in the cytosol. Isoleucine Transaminase (EC 2.6.1.42), encoded by 1182728.3.1868_18.peg.
- 3-methyl-2-oxopentanoate + CoA + NAD+ -> 2-methylbutanoyl-CoA(4-) + CO2 + NADH in the cytosol. 2-oxoisovalerate dehydrogenase (acylating; 3-methyl-2-oxopentanoate) (EC 1.2.1.25), no gene assigned.
- 2 2-methylbutanoyl-CoA(4-) + O2 -> 2 2-methylcrotonoyl-CoA(4-) + 2 H2O in the cytosol. (S)-2-methylbutanoyl-CoA:oxygen 2,3-oxidoreductase (EC 1.3.8.1), encoded by A317_RS14445.
- 2-Oxoglutarate + L-leucine <-> 4-methyl-2-oxopentanoate + L-glutamate in the cytosol. Leucine Transaminase (EC 2.6.1.42, 2.6.1.6, 2.6.1.67), encoded by 1182728.3.1868_18.peg.
- 4-methyl-2-oxopentanoate + CoA + NAD+ <-> CO2 + Isovaleryl-CoA + NADH in the cytosol. 2-oxoisovalerate dehydrogenase (acylating; 4-methyl-2-oxopentaoate) (EC 1.2.1.25), no gene assigned.
- 3-hydroxy-2-methylpropanoate + NAD+ -> 2-methyl-3-oxopropanoate + H+ + NADH in the cytosol. 3 hydroxyisobutyrate dehydrogenase (EC 1.1.1.31), encoded by A317_RS01820 or A317_RS09900.
- D-erythro-3-Methylmalate + NAD+ -> 2-Oxobutanoate + CO2 + NADH in the cytosol. (2R,3S)-3-methylmalate:NAD+ oxidoreductase, encoded by 1182728.3.2682.peg.
- 2-Oxobutanoate + Hydroxy ethyl Thiamin diphosphate <-> (S)-2-Aceto-2-hydroxybutanoate + Thiamine diphosphate in the cytosol. (S)-2-Aceto-2-hydroxybutanoate pyruvate-lyase (carboxylating) (EC 2.2.1.6), encoded by 1182728.3.1775_7.peg or 1182728.3.1776_6.peg or 1182728.3.1866_6.peg or 1182728.3.1867_7.peg or 1182728.3.2686_6.peg or 1182728.3.2687_7.peg.
- (S)-2-Aceto-2-hydroxybutanoate <-> (R)-3-Hydroxy-3-methyl-2-oxopentanoate in the cytosol. (S)-2-Aceto-2-hydroxybutanoate isomerase (EC 1.1.1.86, 5.4.99.3), encoded by (WP_001491404.1 or A317_RS09500) or (A317_RS09500 or WP_001491404.1).
- (R)-2,3-Dihydroxy-3-methylpentanoate + NADP+ <-> (R)-3-Hydroxy-3-methyl-2-oxopentanoate + H+ + NADPH in the cytosol. (R)-2,3-Dihydroxy-3-methylpentanoate:NADP+ oxidoreductase (EC 1.1.1.86), encoded by (A317_RS09500 or WP_001491404.1) or (A317_RS09500 or WP_001491404.1).
- (S)-2-Aceto-2-hydroxybutanoate + H+ + NADPH <-> (R)-2,3-Dihydroxy-3-methylpentanoate + NADP+ in the cytosol. ketol-acid reductoisomerase (2-Acetolactate) (EC 1.1.1.86), encoded by 1182728.3.1872.peg.
- (R)-2,3-Dihydroxy-3-methylpentanoate -> 3-methyl-2-oxopentanoate + H2O in the cytosol. Dihydroxy-acid dehydratase (2,3-dihydroxy-3-methylpentanoate) (EC 4.2.1.9), encoded by 1182728.3.1869.peg.
- H+ + Pyruvate + Thiamine diphosphate -> CO2 + Hydroxy ethyl Thiamin diphosphate in the cytosol. pyruvatethiamin diphosphate acetaldehydetransferase (EC 2.2.1.6), encoded by ((A317_RS13605 or A317_RS08975 or WP_001300383.1 or A317_RS09475) and (A317_RS09470 or A317_RS13600 or A317_RS08980)) or (WP_000003820.1 or A317_RS13785).
- (S)-2-Acetolactate + Thiamine diphosphate <-> Hydroxy ethyl Thiamin diphosphate + Pyruvate in the cytosol. 2-Acetolactate pyruvate-lyase (carboxylating) (EC 2.2.1.6), encoded by 1182728.3.1775_7.peg or 1182728.3.1776_6.peg or 1182728.3.1866_6.peg or 1182728.3.1867_7.peg or 1182728.3.2686_6.peg or 1182728.3.2687_7.peg.
- S-Acetyldihydrolipoamide + Thiamine diphosphate -> Hydroxy ethyl Thiamin diphosphate + lipoamide in the cytosol. Lipoamide synthase (EC 1.2.4.1), encoded by WP_000003820.1 or A317_RS13785.
- 3-Carboxy-2-hydroxy-4-methylpentanoate + NAD+ <-> 3-Carboxy-4-methyl-2-oxopentanoate + H+ + NADH in the cytosol. 3-isopropylmalate dehydrogenase (EC 1.1.1.85), encoded by 1182728.3.2682.peg.
- 3-Carboxy-4-methyl-2-oxopentanoate + H+ -> 4-methyl-2-oxopentanoate + CO2 in the cytosol. 2-Oxo-4-methyl-3-carboxypentanoate decarboxylation (EC 1.1.1.85), no gene assigned.
- 3-Carboxy-2-hydroxy-4-methylpentanoate <-> 2-Isopropylmaleate + H2O in the cytosol. 3-isopropylmalate dehydratase (EC 4.2.1.33), encoded by 1182728.3.2680_16.peg or 1182728.3.2681_15.peg.
- 2-Isopropylmaleate + H2O <-> 3-Carboxy-3-hydroxy-4-methylpentanoate in the cytosol. 2-isopropylmalate hydratase (EC 4.2.1.33), encoded by 1182728.3.2680_16.peg or 1182728.3.2681_15.peg.
- (R)-2,3-Dihydroxy-3-methylbutanoate + NADP+ <-> (S)-2-Acetolactate + H+ + NADPH in the cytosol. ketol-acid reductoisomerase (2,3-dihydroxy-3-methylbutanoate) (EC 1.1.1.86), encoded by 1182728.3.1872.peg.
- (S)-2-Acetolactate <-> 2-Oxo-3-hydroxyisovalerate in the cytosol. (S)-2-Acetolactate isomerase (EC 5.4.99.3, 1.1.1.86), encoded by 1182728.3.1872.peg.
- (R)-2,3-Dihydroxy-3-methylbutanoate + NADP+ <-> 2-Oxo-3-hydroxyisovalerate + H+ + NADPH in the cytosol. ketol-acid reductoisomerase (2,3-dihydroxy-3-methylbutanoate) (EC 1.1.1.86), encoded by 1182728.3.1872.peg.
- 2-methylacetoacetyl-CoA(4-) + CoA -> Acetyl-CoA + Propanoyl-CoA in the cytosol. 2-Methylacetyl-CoA thiolase (EC 2.3.1.16), encoded by WP_001618736.1 or A317_RS09895 or WP_000438725.1 or A317_RS01225 or A317_RS01825.
- H+ + (S)-methylmalonyl-CoA(5-) -> CO2 + Propanoyl-CoA in the cytosol. Methylmalonyl Coenzyme A Decarboxylase (EC 4.1.1.9), encoded by WP_000122080.1 or A317_RS04825.
- L-erythro-3-Methylmalyl-CoA <-> H2O + H+ + Mesaconyl-CoA in the cytosol. (2R,3S)-2-methylmalyl-CoA hydro-lyase (2-methylfumaryl-CoA-forming), encoded by A317_RS01820 or A317_RS09900.

Genes: A317_RS09500, WP_001491404.1, 1182728.3.2683.peg, 1182728.3.1775_7.peg, 1182728.3.1776_6.peg, 1182728.3.1866_6.peg, 1182728.3.1867_7.peg, 1182728.3.2686_6.peg, 1182728.3.2687_7.peg, A317_RS13605, A317_RS08975, WP_001300383.1, A317_RS09475, A317_RS09470, A317_RS13600, A317_RS08980, WP_000003820.1, A317_RS13785, A317_RS14445, 1182728.3.1872.peg, A317_RS01440, 1182728.3.1869.peg, A317_RS01820, A317_RS09900, 1182728.3.1868_18.peg, 1182728.3.2682.peg, 1182728.3.2680_16.peg, 1182728.3.2681_15.peg, WP_001618736.1, A317_RS09895, WP_000438725.1, A317_RS01225, A317_RS01825, WP_000122080.1, A317_RS04825, 1182728.3.1662.peg